One subsystem of KBase model GCF_000092025.1, a genome-scale metabolic model of Agrobacterium fabrum str. C58: 5 reactions and 8 genes.
The model file names no subsystems; reactions are grouped by the subsystem or pathway that their identifiers have in BiGG, VMH, KEGG or MetaCyc, so a group may be only a fragment of its pathway.

- H2O + H+ + 2-Phenylacetamide <-> NH3 + PACT in the cytosol. 2-phenylacetamide amidohydrolase (EC 3.5.1.4), encoded by ATU_RS26440 [Atu5536] and ATU_RS16255 [Atu3510]. KEGG R02540.
- NAD + 4 H+ + (3S)-3-Hydroxyadipyl-CoA <-> NADH + 3-Oxoadipyl-CoA in the cytosol. (S)-3-hydroxyacyl-CoA:NAD+ oxidoreductase (EC 1.1.1.157, 1.1.1.35), encoded by ATU_RS02475 [Atu0503] and ATU_RS25535 [Atu5344]. KEGG R06941.
- H2O + Oxopent-4-enoate -> 4-Hydroxy-2-oxovalerate in the cytosol. 2-oxopent-4-enoate hydratase (EC 4.2.1.80), encoded by ATU_RS21535 [Atu4592]. KEGG R02601.
- 2-Oxoglutarate + L-Phenylalanine <-> L-Glutamate + Phenylpyruvate in the cytosol. L-Phenylalanine:2-oxoglutarate aminotransferase (EC 2.6.1.1, 2.6.1.5, 2.6.1.57), encoded by ATU_RS05025 [Atu1011] and hisC [Atu3612]. KEGG R00694.
- O2 + Phenylpyruvate -> CO2 + 2-Hydroxyphenylacetate in the cytosol. Phenylpyruvate:oxygen oxidoreductase (hydroxylating,decarboxylating) (EC 1.13.11.27), encoded by ATU_RS21235 [Atu4529]. KEGG R01372.

Subsystem: Phenylalanine metabolism